A KEGG organism pathway
Organism: Methanospirillum purgamenti (Prokaryotes > Archaea > Methanobacteriota > Methanospirillum) (part 1 of 2)
Projected from a reference pathway through KEGG orthologs, so not all of it need apply to this organism.

Reaction sequence 1:
Step 1: 2-Oxoglutarate + Acetyl-CoA <=> (R)-2-Hydroxybutane-1,2,4-tricarboxylate. Acetyl-CoA + H2O + 2-Oxoglutarate <=> (R)-2-Hydroxybutane-1,2,4-tricarboxylate + CoA (R00271, EC 2.3.3.14). Catalysed by methanogen homocitrate synthase: KHC33_05405.
Step 2: (R)-2-Hydroxybutane-1,2,4-tricarboxylate <=> (Z)-But-1-ene-1,2,4-tricarboxylate. (R)-2-Hydroxybutane-1,2,4-tricarboxylate <=> (Z)-But-1-ene-1,2,4-tricarboxylate + H2O (R03444, EC 4.2.1.114). Catalysed by methanogen homoaconitase large subunit: KHC33_05410; methanogen homoaconitase small subunit: KHC33_05415.
Step 3: (Z)-But-1-ene-1,2,4-tricarboxylate <=> Homoisocitrate. Homoisocitrate <=> (Z)-But-1-ene-1,2,4-tricarboxylate + H2O (R04371, EC 4.2.1.114). Catalysed by methanogen homoaconitase large subunit: KHC33_05410; methanogen homoaconitase small subunit: KHC33_05415.
- Alternative to steps 2-3: (R)-2-Hydroxybutane-1,2,4-tricarboxylate <=> Homoisocitrate (R09720, EC 4.2.1.114). Catalysed by methanogen homoaconitase large subunit: KHC33_05410; methanogen homoaconitase small subunit: KHC33_05415.
Step 4: Homoisocitrate <=> 2-Oxoadipate. Homoisocitrate + NAD+ <=> 2-Oxoadipate + CO2 + NADH + H+ (R01934, EC 1.1.1.87). Catalysed by methanogen homoisocitrate dehydrogenase: KHC33_05425.
Step 5: 2-Oxoadipate + Acetyl-CoA <=> (R)-(Homo)2-citrate. 2-Oxoadipate + Acetyl-CoA + H2O <=> (R)-(Homo)2-citrate + CoA (R08331, EC 2.3.3.-). Catalysed by methanogen homocitrate synthase: KHC33_05405.
Step 6: (R)-(Homo)2-citrate <=> cis-(Homo)2-aconitate. (R)-(Homo)2-citrate <=> cis-(Homo)2-aconitate + H2O (R10392, EC 4.2.1.114). Catalysed by methanogen homoaconitase large subunit: KHC33_05410; methanogen homoaconitase small subunit: KHC33_05415.
Step 7: cis-(Homo)2-aconitate <=> (-)-threo-Iso(homo)2-citrate. cis-(Homo)2-aconitate + H2O <=> (-)-threo-Iso(homo)2-citrate (R10393, EC 4.2.1.114). Catalysed by methanogen homoaconitase large subunit: KHC33_05410; methanogen homoaconitase small subunit: KHC33_05415.
- Alternative to steps 6-7: (R)-(Homo)2-citrate <=> (-)-threo-Iso(homo)2-citrate (R10391, EC 4.2.1.114). Catalysed by methanogen homoaconitase large subunit: KHC33_05410; methanogen homoaconitase small subunit: KHC33_05415.
Step 8: (-)-threo-Iso(homo)2-citrate <=> 2-Oxopimelate. (-)-threo-Iso(homo)2-citrate + NAD+ <=> 2-Oxopimelate + CO2 + NADH + H+ (R08214, EC 1.1.1.-). Catalysed by methanogen homoisocitrate dehydrogenase: KHC33_05425.
Step 9: 2-Oxopimelate + Acetyl-CoA <=> (R)-(Homo)3-citrate. 2-Oxopimelate + Acetyl-CoA + H2O <=> (R)-(Homo)3-citrate + CoA (R08332, EC 2.3.3.-). Catalysed by methanogen homocitrate synthase: KHC33_05405.
Step 10: (R)-(Homo)3-citrate <=> cis-(Homo)3-aconitate. (R)-(Homo)3-citrate <=> cis-(Homo)3-aconitate + H2O (R10395, EC 4.2.1.114). Catalysed by methanogen homoaconitase large subunit: KHC33_05410; methanogen homoaconitase small subunit: KHC33_05415.
Step 11: cis-(Homo)3-aconitate <=> (-)-threo-Iso(homo)3-citrate. cis-(Homo)3-aconitate + H2O <=> (-)-threo-Iso(homo)3-citrate (R10396, EC 4.2.1.114). Catalysed by methanogen homoaconitase large subunit: KHC33_05410; methanogen homoaconitase small subunit: KHC33_05415.
- Alternative to steps 10-11: (R)-(Homo)3-citrate <=> (-)-threo-Iso(homo)3-citrate (R10394, EC 4.2.1.114). Catalysed by methanogen homoaconitase large subunit: KHC33_05410; methanogen homoaconitase small subunit: KHC33_05415.
Step 12: (-)-threo-Iso(homo)3-citrate <=> 2-Oxosuberate. (-)-threo-Iso(homo)3-citrate + NAD+ <=> 2-Oxosuberate + CO2 + NADH + H+ (R08215, EC 1.1.1.-). Catalysed by methanogen homoisocitrate dehydrogenase: KHC33_05425.

Reaction sequence 2:
Step 1: CO2 <=> Formylmethanofuran. Formylmethanofuran + 2 Oxidized ferredoxin + H2O <=> Methanofuran + 2 Reduced ferredoxin + CO2 + 2 H+ (R03015, EC 1.2.7.12). Catalysed by formylmethanofuran dehydrogenase subunit A: KHC33_05100, KHC33_05180, KHC33_14510, KHC33_15030; formylmethanofuran dehydrogenase subunit B: KHC33_05105, KHC33_05175, KHC33_05205, KHC33_14505, KHC33_15025; formylmethanofuran dehydrogenase subunit C: KHC33_05095, KHC33_05185, KHC33_14515, KHC33_15035; formylmethanofuran dehydrogenase subunit D: KHC33_05110, KHC33_05170, KHC33_05200, KHC33_14500, KHC33_15020; 4Fe-4S ferredoxin: KHC33_05230; 4Fe-4S ferredoxin: KHC33_05235; formylmethanofuran dehydrogenase subunit E: KHC33_13165, KHC33_14495, KHC33_14890.
Step 2: Formylmethanofuran <=> 5-Formyl-5,6,7,8-tetrahydromethanopterin. Formylmethanofuran + 5,6,7,8-Tetrahydromethanopterin <=> Methanofuran + 5-Formyl-5,6,7,8-tetrahydromethanopterin (R03390, EC 2.3.1.101). Catalysed by formylmethanofuran--tetrahydromethanopterin N-formyltransferase: fhcD (KHC33_05365).
Step 3: 5-Formyl-5,6,7,8-tetrahydromethanopterin <=> 5,10-Methenyltetrahydromethanopterin. 5,10-Methenyltetrahydromethanopterin + H2O <=> 5-Formyl-5,6,7,8-tetrahydromethanopterin + H+ (R03464, EC 3.5.4.27). Catalysed by methenyltetrahydromethanopterin cyclohydrolase: mch (KHC33_12350), mch (KHC33_16595).
Step 4: 5,10-Methenyltetrahydromethanopterin <=> 5,10-Methylenetetrahydromethanopterin. 5,10-Methylenetetrahydromethanopterin + Coenzyme F420 + H+ <=> 5,10-Methenyltetrahydromethanopterin + Reduced coenzyme F420 (R04456, EC 1.5.98.1). Catalysed by methylenetetrahydromethanopterin dehydrogenase: KHC33_15685.
Step 5: 5,10-Methylenetetrahydromethanopterin <=> 5-Methyl-5,6,7,8-tetrahydromethanopterin. 5,10-Methylenetetrahydromethanopterin + Reduced coenzyme F420 <=> 5-Methyl-5,6,7,8-tetrahydromethanopterin + Coenzyme F420 (R04464, EC 1.5.98.2). Catalysed by 5,10-methylenetetrahydromethanopterin reductase: KHC33_15695.
Step 6: 5-Methyl-5,6,7,8-tetrahydromethanopterin + Coenzyme M => 2-(Methylthio)ethanesulfonate. 5-Methyl-5,6,7,8-tetrahydromethanopterin + Coenzyme M + 2 Sodium cation(side 1) <=> 5,6,7,8-Tetrahydromethanopterin + 2-(Methylthio)ethanesulfonate + 2 Sodium cation(side 2) (R04347, EC 7.2.1.4). Catalysed by tetrahydromethanopterin S-methyltransferase subunit A: mtrA (KHC33_15220), mtrA (KHC33_15230); tetrahydromethanopterin S-methyltransferase subunit B: mtrB (KHC33_15215); tetrahydromethanopterin S-methyltransferase subunit C: mtrC (KHC33_15210); tetrahydromethanopterin S-methyltransferase subunit D: mtrD (KHC33_15205); tetrahydromethanopterin S-methyltransferase subunit E: mtrE (KHC33_15200); tetrahydromethanopterin S-methyltransferase subunit F: KHC33_15225; tetrahydromethanopterin S-methyltransferase subunit H: KHC33_15235.
Step 7: 2-(Methylthio)ethanesulfonate + Coenzyme B <=> Methane + Coenzyme M 7-mercaptoheptanoylthreonine-phosphate heterodisulfide. Coenzyme B + 2-(Methylthio)ethanesulfonate <=> Coenzyme M 7-mercaptoheptanoylthreonine-phosphate heterodisulfide + Methane (R04541, EC 2.8.4.1). Catalysed by methyl-coenzyme M reductase alpha subunit: mcrA (KHC33_15130); methyl-coenzyme M reductase beta subunit: mcrB (KHC33_15110); methyl-coenzyme M reductase gamma subunit: mcrG (KHC33_15125).
Step 8: Coenzyme M 7-mercaptoheptanoylthreonine-phosphate heterodisulfide <=> Coenzyme B + Coenzyme M. Coenzyme B + Coenzyme M + 2 Oxidized ferredoxin <=> Coenzyme M 7-mercaptoheptanoylthreonine-phosphate heterodisulfide + 2 Reduced ferredoxin + 2 H+ (R11931, EC 1.8.7.3). Catalysed by heterodisulfide reductase subunit A2: KHC33_05215, KHC33_10335; heterodisulfide reductase subunit B2: hdrB (KHC33_05220); heterodisulfide reductase subunit C2: hdrC (KHC33_05225). Alternatively: Coenzyme B + Coenzyme M + 2 Coenzyme F420 + 2 Reduced ferredoxin + 2 H+ <=> Coenzyme M 7-mercaptoheptanoylthreonine-phosphate heterodisulfide + 2 Reduced coenzyme F420 + 2 Oxidized ferredoxin (R11928, EC 1.8.98.4). Catalysed by heterodisulfide reductase subunit A2: KHC33_05215, KHC33_10335; heterodisulfide reductase subunit B2: hdrB; heterodisulfide reductase subunit C2: hdrC. Alternatively: Coenzyme B + Coenzyme M + 2 Reduced ferredoxin + 2 H+ <=> Coenzyme M 7-mercaptoheptanoylthreonine-phosphate heterodisulfide + 2 Oxidized ferredoxin + 2 Hydrogen (R11943, EC 1.8.98.5). Catalysed by heterodisulfide reductase subunit A2: KHC33_05215, KHC33_10335; heterodisulfide reductase subunit B2: hdrB; heterodisulfide reductase subunit C2: hdrC; F420-non-reducing hydrogenase iron-sulfur subunit: KHC33_05210. Alternatively: Coenzyme B + Coenzyme M + 2 Reduced ferredoxin + 2 CO2 + 2 H+ <=> Coenzyme M 7-mercaptoheptanoylthreonine-phosphate heterodisulfide + 2 Oxidized ferredoxin + 2 Formate (R11944, EC 1.8.98.6). Catalysed by formate dehydrogenase (coenzyme F420) beta subunit: KHC33_00535, KHC33_05245, KHC33_05335, KHC33_10635, KHC33_14315, KHC33_14325; heterodisulfide reductase subunit A2: KHC33_05215, KHC33_10335; heterodisulfide reductase subunit B2: hdrB; heterodisulfide reductase subunit C2: hdrC; F420-non-reducing hydrogenase iron-sulfur subunit: KHC33_05210; formate dehydrogenase (coenzyme F420) alpha subunit: fdhF (KHC33_00530), fdhF (KHC33_05240), fdhF (KHC33_05340), fdhF (KHC33_10640), fdhF (KHC33_14310), fdhF (KHC33_14320).

Reaction sequence 3 (genes listed for only part of it):
Step 1: Acetate <=> Acetyl phosphate. Reaction R00315. No gene is listed for this step.
Step 2: Acetyl phosphate <=> Acetyl-CoA. Reaction R00230. No gene is listed for this step.
- Alternative to steps 1-2: Acetate <=> Acetyl-CoA. ATP + Acetate + CoA <=> AMP + Diphosphate + Acetyl-CoA (R00235, EC 6.2.1.1). Catalysed by acetyl-CoA synthetase: acs (KHC33_05830), acs (KHC33_08670), KHC33_10510, acs (KHC33_12530), KHC33_16565.
Step 3: Acetyl-CoA <=> 5-Methyl-5,6,7,8-tetrahydromethanopterin. Acetyl-CoA + 5,6,7,8-Tetrahydromethanopterin <=> CoA + 5-Methyl-5,6,7,8-tetrahydromethanopterin + CO (R09096). Catalysed by acetyl-CoA decarbonylase/synthase, CODH/ACS complex subunit beta: cdhC (KHC33_09840); acetyl-CoA decarbonylase/synthase, CODH/ACS complex subunit delta: cdhD (KHC33_09845); acetyl-CoA decarbonylase/synthase, CODH/ACS complex subunit gamma: KHC33_09850.
Step 4: 5-Methyl-5,6,7,8-tetrahydromethanopterin + Coenzyme M => 2-(Methylthio)ethanesulfonate. Reaction R04347 (mtrA, mtrB, mtrC, mtrD, mtrE, KHC33_15225, KHC33_15235), as in step 6 of reaction sequence 2.
Step 5: 2-(Methylthio)ethanesulfonate + Coenzyme B <=> Methane + Coenzyme M 7-mercaptoheptanoylthreonine-phosphate heterodisulfide. Reaction R04541 (mcrA, mcrB, mcrG), as in step 7 of reaction sequence 2.
Step 6: Coenzyme M 7-mercaptoheptanoylthreonine-phosphate heterodisulfide <=> Coenzyme B + Coenzyme M. Reaction R11931 (KHC33_05215, KHC33_10335, hdrB, hdrC), as in step 8 of reaction sequence 2. Alternatively: Reaction R11928 (KHC33_05215, KHC33_10335, hdrB, hdrC), as in step 8 of reaction sequence 2. Alternatively: Reaction R11943 (KHC33_05215, KHC33_10335, hdrB, hdrC, KHC33_05210), as in step 8 of reaction sequence 2. Alternatively: Reaction R11944 (KHC33_00535, KHC33_05245, KHC33_05335, KHC33_10635, KHC33_14315, KHC33_14325, KHC33_05215, KHC33_10335, hdrB, hdrC, KHC33_05210, fdhF), as in step 8 of reaction sequence 2.

Reaction sequence 4:
Step 1: Acetyl-CoA <=> Pyruvate. 2 Reduced ferredoxin + Acetyl-CoA + CO2 + 2 H+ <=> 2 Oxidized ferredoxin + Pyruvate + CoA (R01196, EC 1.2.7.1, 1.2.7.11). Catalysed by pyruvate ferredoxin oxidoreductase alpha subunit: porA (KHC33_12310), porA (KHC33_16550); pyruvate ferredoxin oxidoreductase beta subunit: KHC33_12305, KHC33_16545; pyruvate ferredoxin oxidoreductase delta subunit: KHC33_12315, KHC33_16560; pyruvate ferredoxin oxidoreductase gamma subunit: KHC33_12320, KHC33_16555; 2-oxoglutarate/2-oxoacid ferredoxin oxidoreductase subunit alpha: KHC33_01930, KHC33_04635; 2-oxoglutarate/2-oxoacid ferredoxin oxidoreductase subunit beta: KHC33_01925, KHC33_04640.
Step 2: Pyruvate <=> Oxaloacetate. ATP + Pyruvate + HCO3- <=> ADP + Orthophosphate + Oxaloacetate (R00344, EC 6.4.1.1). Catalysed by pyruvate carboxylase subunit A: KHC33_00775; pyruvate carboxylase subunit B: KHC33_00780.
Step 3: Oxaloacetate <=> (S)-Malate. (S)-Malate + NAD+ <=> Oxaloacetate + NADH + H+ (R00342, EC 1.1.1.37). Catalysed by malate dehydrogenase: KHC33_08285, KHC33_15880.
Step 4: (S)-Malate <=> Fumarate. (S)-Malate <=> Fumarate + H2O (R01082, EC 4.2.1.2). Catalysed by fumarate hydratase subunit alpha: KHC33_04620; fumarate hydratase subunit beta: KHC33_04625.
Step 5: Fumarate <=> Succinate. Fumarate + Coenzyme M + Coenzyme B <=> Succinate + Coenzyme M 7-mercaptoheptanoylthreonine-phosphate heterodisulfide (R10660, EC 1.3.4.1). Catalysed by fumarate reductase (CoM/CoB) subunit A: KHC33_01635; fumarate reductase (CoM/CoB) subunit B: KHC33_01640.
Step 6: Succinate <=> Succinyl-CoA. ATP + Succinate + CoA <=> ADP + Orthophosphate + Succinyl-CoA (R00405, EC 6.2.1.5). Catalysed by succinyl-CoA synthetase alpha subunit: sucD (KHC33_04655); succinyl-CoA synthetase beta subunit: KHC33_04650.
Step 7: Succinyl-CoA <=> 2-Oxoglutarate. 2 Reduced ferredoxin + Succinyl-CoA + CO2 + 2 H+ <=> 2 Oxidized ferredoxin + 2-Oxoglutarate + CoA (R01197, EC 1.2.7.11, 1.2.7.3). Catalysed by 2-oxoglutarate/2-oxoacid ferredoxin oxidoreductase subunit alpha: KHC33_01930, KHC33_04635; 2-oxoglutarate/2-oxoacid ferredoxin oxidoreductase subunit beta: KHC33_01925, KHC33_04640; 2-oxoglutarate ferredoxin oxidoreductase subunit delta: KHC33_04630; 2-oxoglutarate ferredoxin oxidoreductase subunit gamma: KHC33_04645.

Reaction sequence 5:
Step 1: CO2 <=> CO. CO + H2O + 2 Oxidized ferredoxin <=> CO2 + 2 Reduced ferredoxin + 2 H+ (R07157, EC 1.2.7.4). Catalysed by anaerobic carbon-monoxide dehydrogenase, CODH/ACS complex subunit alpha: cdhA (KHC33_09830); anaerobic carbon-monoxide dehydrogenase, CODH/ACS complex subunit epsilon: cdhB (KHC33_09835); anaerobic carbon-monoxide dehydrogenase iron sulfur subunit: KHC33_06765; anaerobic carbon-monoxide dehydrogenase catalytic subunit: cooS (KHC33_06770), cooS (KHC33_13060).
Step 2: CO <=> Acetyl-CoA. Reaction R09096 (cdhC, cdhD, KHC33_09850), as in step 3 of reaction sequence 3. Alternatively: Acetyl-CoA + Tetrahydrosarcinapterin <=> CoA + 5-Methyl-H4SPT + CO (R10219). Catalysed by acetyl-CoA decarbonylase/synthase, CODH/ACS complex subunit beta: cdhC; acetyl-CoA decarbonylase/synthase, CODH/ACS complex subunit delta: cdhD; acetyl-CoA decarbonylase/synthase, CODH/ACS complex subunit gamma: KHC33_09850.

Reaction sequence 6:
Step 1: D-Fructose 6-phosphate <=> D-arabino-Hex-3-ulose 6-phosphate. D-arabino-Hex-3-ulose 6-phosphate <=> D-Fructose 6-phosphate (R05339, EC 5.3.1.27). Catalysed by 6-phospho-3-hexuloisomerase: KHC33_01740, hxlB (KHC33_09160); 3-hexulose-6-phosphate synthase / 6-phospho-3-hexuloisomerase: KHC33_10130.
Step 2: D-arabino-Hex-3-ulose 6-phosphate <=> D-Ribulose 5-phosphate. D-Ribulose 5-phosphate + Formaldehyde <=> D-arabino-Hex-3-ulose 6-phosphate (R05338, EC 4.1.2.43). Catalysed by bifunctional enzyme Fae/Hps: KHC33_06360; 3-hexulose-6-phosphate synthase / 6-phospho-3-hexuloisomerase: KHC33_10130.
Step 3: D-Ribulose 5-phosphate <=> D-Ribose 5-phosphate. D-Ribose 5-phosphate <=> D-Ribulose 5-phosphate (R01056, EC 5.3.1.6). Catalysed by ribose 5-phosphate isomerase A: rpiA (KHC33_08680).

Reaction sequence 7 (genes listed for only part of it):
Step 1: CO2 + D-Ribulose 1,5-bisphosphate <=> 3-Phospho-D-glycerate. D-Ribulose 1,5-bisphosphate + CO2 + H2O <=> 2 3-Phospho-D-glycerate (R00024, EC 4.1.1.39). Catalysed by ribulose-bisphosphate carboxylase large chain: KHC33_16270.
Step 2: 3-Phospho-D-glycerate <=> 3-Phospho-D-glyceroyl phosphate. ATP + 3-Phospho-D-glycerate <=> ADP + 3-Phospho-D-glyceroyl phosphate (R01512, EC 2.7.2.3). Catalysed by phosphoglycerate kinase: KHC33_08095.
Step 3: 3-Phospho-D-glyceroyl phosphate <=> D-Glyceraldehyde 3-phosphate. D-Glyceraldehyde 3-phosphate + Orthophosphate + NAD+ <=> 3-Phospho-D-glyceroyl phosphate + NADH + H+ (R01061, EC 1.2.1.59). Catalysed by glyceraldehyde-3-phosphate dehydrogenase (NAD(P)+) (phosphorylating): KHC33_16945. Alternatively: D-Glyceraldehyde 3-phosphate + Orthophosphate + NADP+ <=> 3-Phospho-D-glyceroyl phosphate + NADPH + H+ (R01063, EC 1.2.1.59). Catalysed by glyceraldehyde-3-phosphate dehydrogenase (NAD(P)+) (phosphorylating): KHC33_16945.
Step 4: D-Glyceraldehyde 3-phosphate <=> Glycerone phosphate (R01015, EC 5.3.1.1). Catalysed by triosephosphate isomerase (TIM): tpiA (KHC33_11810).
Step 5: D-Glyceraldehyde 3-phosphate + Glycerone phosphate <=> D-Fructose 1,6-bisphosphate. D-Fructose 1,6-bisphosphate <=> Glycerone phosphate + D-Glyceraldehyde 3-phosphate (R01068, EC 4.1.2.13). Catalysed by fructose-bisphosphate aldolase / 6-deoxy-5-ketofructose 1-phosphate synthase: KHC33_07445; fructose-bisphosphate aldolase / 2-amino-3,7-dideoxy-D-threo-hept-6-ulosonate synthase: KHC33_11765, KHC33_11770.
Step 6: D-Fructose 1,6-bisphosphate <=> D-Fructose 6-phosphate. D-Fructose 1,6-bisphosphate + H2O <=> D-Fructose 6-phosphate + Orthophosphate (R00762, EC 3.1.3.11). Catalysed by fructose-1,6-bisphosphatase I: KHC33_08030.
Step 7: D-Fructose 6-phosphate + D-Glyceraldehyde 3-phosphate <=> D-Erythrose 4-phosphate + D-Xylulose 5-phosphate (R01067, EC 2.2.1.1). Catalysed by transketolase: KHC33_00960, KHC33_00965.
Step 8: D-Erythrose 4-phosphate + Glycerone phosphate <=> Sedoheptulose 1,7-bisphosphate. Reaction R01829. No gene is listed for this step.
Step 9: From the product of step 7: D-Erythrose 4-phosphate + D-Fructose 6-phosphate <=> Sedoheptulose 7-phosphate + D-Glyceraldehyde 3-phosphate. Reaction R08575. No gene is listed for this step.
Step 10: From the product of step 8: Sedoheptulose 1,7-bisphosphate <=> Sedoheptulose 7-phosphate. Reaction R01845. No gene is listed for this step.
Step 11: Sedoheptulose 7-phosphate + D-Glyceraldehyde 3-phosphate <=> D-Ribose 5-phosphate + D-Xylulose 5-phosphate (R01641, EC 2.2.1.1). Catalysed by transketolase: KHC33_00960, KHC33_00965.
Step 12: D-Ribose 5-phosphate <=> D-Ribulose 5-phosphate. Reaction R01056 (rpiA), as in step 3 of reaction sequence 6.
Step 13: From the product of step 11: D-Xylulose 5-phosphate <=> D-Ribulose 5-phosphate. Reaction R01529. No gene is listed for this step.
Step 14: D-Ribulose 5-phosphate <=> D-Ribulose 1,5-bisphosphate. ATP + D-Ribulose 5-phosphate <=> ADP + D-Ribulose 1,5-bisphosphate (R01523, EC 2.7.1.19). Catalysed by phosphoribulokinase: KHC33_09645.

Reaction sequence 8 (genes listed for only part of it):
Step 1: Acetyl-CoA <=> Pyruvate. Reaction R01196 (porA, KHC33_12305, KHC33_16545, KHC33_12315, KHC33_16560, KHC33_12320, KHC33_16555, KHC33_01930, KHC33_04635, KHC33_01925, KHC33_04640), as in step 1 of reaction sequence 4.
Step 2: Pyruvate <=> Phosphoenolpyruvate. ATP + Pyruvate + H2O <=> AMP + Phosphoenolpyruvate + Orthophosphate (R00199, EC 2.7.9.2). Catalysed by pyruvate, water dikinase: ppsA (KHC33_03560). Alternatively: ATP + Pyruvate + Orthophosphate <=> AMP + Phosphoenolpyruvate + Diphosphate (R00206, EC 2.7.9.1). Catalysed by pyruvate, orthophosphate dikinase: ppdK (KHC33_08415).
Step 3: Phosphoenolpyruvate <=> Oxaloacetate. Orthophosphate + Oxaloacetate <=> H2O + Phosphoenolpyruvate + CO2 (R00345, EC 4.1.1.31). Catalysed by phosphoenolpyruvate carboxylase: KHC33_13355.
- Alternative to steps 2-3: Pyruvate <=> Oxaloacetate. Reaction R00344 (KHC33_00775, KHC33_00780), as in step 2 of reaction sequence 4.
Step 4: Oxaloacetate <=> (S)-Malate. Reaction R00342 (KHC33_08285, KHC33_15880), as in step 3 of reaction sequence 4.
Step 5: (S)-Malate <=> Fumarate. Reaction R01082 (KHC33_04620, KHC33_04625), as in step 4 of reaction sequence 4.
Step 6: Fumarate <=> Succinate. Reaction R02164 or R00402. No gene is listed for this step.
Step 7: Succinate <=> Succinyl-CoA. Reaction R00405 (sucD, KHC33_04650), as in step 6 of reaction sequence 4.
Step 8: Succinyl-CoA <=> 2-Oxoglutarate. Reaction R01197 (KHC33_01930, KHC33_04635, KHC33_01925, KHC33_04640, KHC33_04630, KHC33_04645), as in step 7 of reaction sequence 4.
Step 9: 2-Oxoglutarate <=> Isocitrate. Reaction R00267. No gene is listed for this step.
Step 10: Isocitrate <=> cis-Aconitate. Reaction R01900. No gene is listed for this step.
Step 11: cis-Aconitate <=> Citrate. Reaction R01325. No gene is listed for this step.
Step 12: Citrate <=> (3S)-Citryl-CoA. Reaction R01322. No gene is listed for this step.
Step 13: (3S)-Citryl-CoA <=> Oxaloacetate + Acetyl-CoA. Reaction R00354. No gene is listed for this step.

Reaction sequence 9:
Step 1: 5-Amino-6-(1-D-ribitylamino)uracil <=> 5-Amino-5-(4-hydroxybenzyl)-6-(D-ribitylimino)-5,6-dihydrouracil. 5-Amino-6-(1-D-ribitylamino)uracil + L-Tyrosine + S-Adenosyl-L-methionine <=> 5-Amino-5-(4-hydroxybenzyl)-6-(D-ribitylimino)-5,6-dihydrouracil + Iminoglycine + L-Methionine + 5'-Deoxyadenosine (R12161, EC 2.5.1.147). Catalysed by 5-amino-6-(D-ribitylamino)uracil---L-tyrosine 4-hydroxyphenyl transferase: cofH (KHC33_02055), cofH (KHC33_16470).

Name of this pathway: Microbial metabolism in diverse environments - Methanospirillum purgamenti
KEGG pathway mrtj01120
Class: Pathway map
